Organism: Homo sapiens
Category: Metabolic

## Summary
A triglyceride (TG, triacylglycerol, TAG, or triacylglyceride) is an ester derived from glycerol and three fatty acids. Triglycerides are the main constituents of body fat in humans and other animals, as well as vegetable fat. They are also present in the blood to enable the bidirectional transference of adipose fat and blood glucose from the liver, and are a major component of human skin oils. (Wikipedia) De novo biosynthesis of triglycerides is also known as the phosphatidic acid pathway, and it is mainly associated with the liver and adipose tissue. All membrane-localized enzymes are coloured dark green in the image. First, dihydroxyacetone phosphate (or glycerone phosphate) from glycolysis is used by the cytosolic enzyme glycerol-3-phosphate dehydrogenase [NAD(+)] to synthesize sn-glycerol 3-phosphate. Second, the mitochondrial outer membrane enzyme glycerol-3-phosphate acyltransferase esterifies an acyl-group to the sn-1 position of sn-glycerol 3-phosphate to form 1-acyl-sn-glycerol 3-phosphate (lysophosphatidic acid or LPA). The next three steps are localized to the endoplasmic reticulum membrane. The enzyme 1-acyl-sn-glycerol-3-phosphate acyltransferase converts LPA into phosphatidic acid (1,2-diacyl-sn-glycerol 3-phosphate) by esterifying an acyl-group to the sn-2 position of the glycerol backbone. Next, magnesium-dependent phosphatidate phosphatase catalyzes the conversion of phosphatidic acid into diacylglycerol. Last, the enzyme diacylglycerol O-acyltransferase synthesizes triacylglycerol from diacylglycerol and a fatty acyl-CoA.

## Proteins
Glycerol-3-phosphate acyltransferase 1, mitochondrial (GPAM, Q9HCL2); Glycerol-3-phosphate dehydrogenase [NAD(+)], cytoplasmic (GPD1, P21695); 1-acyl-sn-glycerol-3-phosphate acyltransferase alpha (AGPAT1, Q99943); Diacylglycerol O-acyltransferase 1 (DGAT1, O75907); Phosphatidate phosphatase LPIN1 (LPIN1, Q14693)

## Metabolites
Coenzyme A; DG(21:0/14:0/0:0); Dihydroxyacetone phosphate; Glycerol 3-phosphate; Heneicosanoyl-CoA; Hydrogen Ion; LPA(21:0/0:0); NAD; NADH; Octanoyl-CoA; PA(21:0/14:0); Phosphate; TG(21:0/14:0/8:0); Tetradecanoyl-CoA; Water

## Steps
1. NADH + Dihydroxyacetone phosphate + Hydrogen Ion => NAD + Glycerol 3-phosphate; catalysed by Glycerol-3-phosphate dehydrogenase [NAD(+)], cytoplasmic (GPD1)
2. Heneicosanoyl-CoA + Glycerol 3-phosphate => Coenzyme A + LPA(21:0/0:0); catalysed by Glycerol-3-phosphate acyltransferase 1, mitochondrial (GPAM)
3. LPA(21:0/0:0) + Tetradecanoyl-CoA => Coenzyme A + PA(21:0/14:0); catalysed by 1-acyl-sn-glycerol-3-phosphate acyltransferase alpha (AGPAT1)
4. Water + PA(21:0/14:0) => DG(21:0/14:0/0:0) + Phosphate; catalysed by Phosphatidate phosphatase LPIN1 (LPIN1)
5. DG(21:0/14:0/0:0) + Octanoyl-CoA => Coenzyme A + TG(21:0/14:0/8:0); catalysed by Diacylglycerol O-acyltransferase 1 (DGAT1)

## Linked pathways
Glycolysis via Dihydroxyacetone phosphate

## References
PMID 18238778, PMID 21873652, PMID 16214399, PMID 8944226, PMID 24549054, PMID 7772607, PMID 14702039, PMID 17974005

Pathway: De Novo Triacylglycerol Biosynthesis TG(21:0/14:0/8:0) (SMP0026351, PW027226)